Cardiolipin Biosynthesis CL(18:3(9Z,12Z,15Z)/18:3(9Z,12Z,15Z)/20:4(8Z,11Z,14Z,17Z)/22:1(13Z)) (SMP0099859, PW100882)

Organism: Drosophila melanogaster
Category: Metabolic

Summary
Cardiolipin (CL) is an important component of the inner mitochondrial membrane where it constitutes about 20% of the total lipid composition. It is essential for the optimal function of numerous enzymes that are involved in mitochondrial energy metabolism (Wikipedia). Cardiolipin biosynthesis occurs mainly in the mitochondria, but there also exists an alternative synthesis route for CDP-diacylglycerol that takes place in the endoplasmic reticulum. This second route may supplement this pathway. All membrane-localized enzymes are coloured dark green in the image. First, dihydroxyacetone phosphate (or glycerone phosphate) from glycolysis is used by the cytosolic enzyme glycerol-3-phosphate dehydrogenase [NAD(+)] to synthesize sn-glycerol 3-phosphate. Second, the mitochondrial outer membrane enzyme glycerol-3-phosphate acyltransferase esterifies an acyl-group to the sn-1 position of sn-glycerol 3-phosphate to form 1-acyl-sn-glycerol 3-phosphate (lysophosphatidic acid or LPA). Third, the enzyme 1-acyl-sn-glycerol-3-phosphate acyltransferase converts LPA into phosphatidic acid (PA or 1,2-diacyl-sn-glycerol 3-phosphate) by esterifying an acyl-group to the sn-2 position of the glycerol backbone. PA is then transferred to the inner mitochondrial membrane to continue cardiolipin synthesis. Fourth, magnesium-dependent phosphatidate cytidylyltransferase catalyzes the conversion of PA into CDP-diacylglycerol. Fifth, CDP-diacylglycerol--glycerol-3-phosphate 3-phosphatidyltransferase synthesizes phosphatidylglycerophosphate (PGP). Sixth, phosphatidylglycerophosphatase and protein-tyrosine phosphatase dephosphorylates PGP to form phosphatidylglycerol (PG). Last, cardiolipin synthase catalyzes the synthesis of cardiolipin by transferring a phosphatidyl group from a second CDP-diacylglycerol to PG. It requires a divalent metal cation cofactor.

Steps
1. NADH + Dihydroxyacetone phosphate + Hydrogen Ion => NAD + Glycerol 3-phosphate; catalyst: Glycerol-3-phosphate dehydrogenase [NAD(+)], cytoplasmic (Gpdh)
2. alpha-Linolenoyl-CoA + Glycerol 3-phosphate => Coenzyme A + LPA(18:3(9Z,12Z,15Z)/0:0); catalyst: BcDNA.GH07066 (mino)
3. alpha-Linolenoyl-CoA + LPA(18:3(9Z,12Z,15Z)/0:0) => Coenzyme A + PA(18:3(9Z,12Z,15Z)/18:3(9Z,12Z,15Z)); catalyst: 1-acyl-sn-glycerol-3-phosphate acyltransferase (Agpat1)
4. Transport: PA(18:3(9Z,12Z,15Z)/18:3(9Z,12Z,15Z)) [Mitochondrial Outer Membrane] => PA(18:3(9Z,12Z,15Z)/18:3(9Z,12Z,15Z)) [Mitochondrial Inner Membrane]
5. Cytidine triphosphate + PA(18:3(9Z,12Z,15Z)/18:3(9Z,12Z,15Z)) => CDP-DG(18:3(9Z,12Z,15Z)/18:3(9Z,12Z,15Z)) + Pyrophosphate; catalyst: Phosphatidate cytidylyltransferase (CdsA-RA); EC 2.7.7.41
6. CDP-DG(18:3(9Z,12Z,15Z)/18:3(9Z,12Z,15Z)) + Glycerol 3-phosphate => Cytidine monophosphate + PGP(18:3(9Z,12Z,15Z)/18:3(9Z,12Z,15Z)); catalyst: CDP-diacylglycerol--glycerol-3-phosphate 3-phosphatidyltransferase (PL D); EC 2.7.8.5
7. Water + PGP(18:3(9Z,12Z,15Z)/18:3(9Z,12Z,15Z)) => PG(18:3(9Z,12Z,15Z)/18:3(9Z,12Z,15Z)) + Phosphate; catalyst: Phosphatidylglycerophosphatase and protein-tyrosine phosphatase 1 (PTPMT1)
8. CDP-DG(20:4(8Z,11Z,14Z,17Z)/22:1(13Z)) + PG(18:3(9Z,12Z,15Z)/18:3(9Z,12Z,15Z)) => Cytidine monophosphate + CL(18:3(9Z,12Z,15Z)/18:3(9Z,12Z,15Z)/20:4(8Z,11Z,14Z,17Z)/22:1(13Z)); catalyst: Probable cardiolipin synthase (CMP-forming) (CLS)

Linked pathways
Glycolysis via Dihydroxyacetone phosphate

Proteins
Phosphatidate cytidylyltransferase (CdsA-RA, B6IDT4); BcDNA.GH07066 (mino, Q9Y137); 1-acyl-sn-glycerol-3-phosphate acyltransferase (Agpat1, Q9VYJ4); Glycerol-3-phosphate dehydrogenase [NAD(+)], cytoplasmic (Gpdh, Q9VML0); CDP-diacylglycerol--glycerol-3-phosphate 3-phosphatidyltransferase (PL D, Q9VE36); Phosphatidylglycerophosphatase and protein-tyrosine phosphatase 1 (PTPMT1, Q9VCI6); Probable cardiolipin synthase (CMP-forming) (CLS, Q9VBN4)

Metabolites
CDP-DG(18:3(9Z,12Z,15Z)/18:3(9Z,12Z,15Z)); CDP-DG(20:4(8Z,11Z,14Z,17Z)/22:1(13Z)); CL(18:3(9Z,12Z,15Z)/18:3(9Z,12Z,15Z)/20:4(8Z,11Z,14Z,17Z)/22:1(13Z)); Coenzyme A; Cytidine monophosphate; Cytidine triphosphate; Dihydroxyacetone phosphate; Glycerol 3-phosphate; Hydrogen Ion; LPA(18:3(9Z,12Z,15Z)/0:0); NAD; NADH; PA(18:3(9Z,12Z,15Z)/18:3(9Z,12Z,15Z)); PG(18:3(9Z,12Z,15Z)/18:3(9Z,12Z,15Z)); PGP(18:3(9Z,12Z,15Z)/18:3(9Z,12Z,15Z)); Phosphate; Pyrophosphate; Water; alpha-Linolenoyl-CoA